De Novo Triacylglycerol Biosynthesis TG(14:0/18:3(6Z,9Z,12Z)/22:5(7Z,10Z,13Z,16Z,19Z)) (SMP0064142, PW065152)

Organism: Mus musculus
Category: Metabolite Pathway / Metabolic
Propagated by homology from SMP0016651

Description:
A triglyceride (TG, triacylglycerol, TAG, or triacylglyceride) is an ester derived from glycerol and three fatty acids. Triglycerides are the main constituents of body fat in humans and other animals, as well as vegetable fat. They are also present in the blood to enable the bidirectional transference of adipose fat and blood glucose from the liver, and are a major component of human skin oils (Wikipedia). De novo biosynthesis of triglycerides is also known as the phosphatidic acid pathway, and it is mainly associated with the liver and adipose tissue. All membrane-localized enzymes are coloured dark green in the image. First, dihydroxyacetone phosphate (or glycerone phosphate) from glycolysis is used by the cytosolic enzyme glycerol-3-phosphate dehydrogenase [NAD(+)] to synthesize sn-glycerol 3-phosphate. Second, the mitochondrial outer membrane enzyme glycerol-3-phosphate acyltransferase esterifies an acyl-group to the sn-1 position of sn-glycerol 3-phosphate to form 1-acyl-sn-glycerol 3-phosphate (lysophosphatidic acid or LPA). The next three steps are localized to the endoplasmic reticulum membrane. The enzyme 1-acyl-sn-glycerol-3-phosphate acyltransferase converts LPA into phosphatidic acid (1,2-diacyl-sn-glycerol 3-phosphate) by esterifying an acyl-group to the sn-2 position of the glycerol backbone. Next, magnesium-dependent phosphatidate phosphatase catalyzes the conversion of phosphatidic acid into diacylglycerol. Last, the enzyme diacylglycerol O-acyltransferase synthesizes triacylglycerol from diacylglycerol and a fatty acyl-CoA.

Reactions and transport:
1. NADH + Dihydroxyacetone phosphate + Hydrogen Ion => NAD + Glycerol 3-phosphate; catalysed by Glycerol-3-phosphate dehydrogenase [NAD(+)], cytoplasmic (Gpd1)
2. Tetradecanoyl-CoA + Glycerol 3-phosphate => Coenzyme A + LPA(14:0/0:0); catalysed by Glycerol-3-phosphate acyltransferase 1, mitochondrial (Gpam)
3. Transport: LPA(14:0/0:0) [Mitochondrial Outer Membrane] => LPA(14:0/0:0) [Endoplasmic Reticulum Membrane]
4. LPA(14:0/0:0) + gamma-Linolenoyl-CoA => Coenzyme A + PA(14:0/18:3(6Z,9Z,12Z)); catalysed by 1-acyl-sn-glycerol-3-phosphate acyltransferase beta (Agpat2)
5. Water + PA(14:0/18:3(6Z,9Z,12Z)) => DG(14:0/18:3(6Z,9Z,12Z)/0:0) + Phosphate; catalysed by Phosphatidate phosphatase LPIN1 (Lpin1)
6. DG(14:0/18:3(6Z,9Z,12Z)/0:0) + Clupanodonoyl-CoA => Coenzyme A + TG(14:0/18:3(6Z,9Z,12Z)/22:5(7Z,10Z,13Z,16Z,19Z)); catalysed by Diacylglycerol O-acyltransferase 1 (Dgat1)

Linked pathways:
Glycolysis via Dihydroxyacetone phosphate

Proteins:
Diacylglycerol O-acyltransferase 1 (Dgat1, Q9Z2A7); Glycerol-3-phosphate acyltransferase 1, mitochondrial (Gpam, Q61586); Phosphatidate phosphatase LPIN1 (Lpin1, Q91ZP3); 1-acyl-sn-glycerol-3-phosphate acyltransferase beta (Agpat2, Q8K3K7); Glycerol-3-phosphate dehydrogenase [NAD(+)], cytoplasmic (Gpd1, P13707)

Metabolites:
Clupanodonoyl-CoA; Coenzyme A; DG(14:0/18:3(6Z,9Z,12Z)/0:0); Dihydroxyacetone phosphate; Glycerol 3-phosphate; Hydrogen Ion; LPA(14:0/0:0); NAD; NADH; PA(14:0/18:3(6Z,9Z,12Z)); Phosphate; TG(14:0/18:3(6Z,9Z,12Z)/22:5(7Z,10Z,13Z,16Z,19Z)); Tetradecanoyl-CoA; Water; gamma-Linolenoyl-CoA

References:
PMID 8944226, PMID 3027100, PMID 3755721, PMID 3015943, PMID 11792863, PMID 11138012, PMID 16141072